Cardiolipin Biosynthesis CL(22:6(4Z,7Z,10Z,13Z,16Z,19Z)/18:1(9Z)/20:5(5Z,8Z,11Z,14Z,17Z)/20:2(11Z,14Z)) (SMP0241742)

Organism: Homo sapiens
Category: Metabolite Pathway / Metabolic

Description
Cardiolipin (CL) is an important component of the inner mitochondrial membrane where it constitutes about 20% of the total lipid composition. It is essential for the optimal function of numerous enzymes that are involved in mitochondrial energy metabolism (Wikipedia). Cardiolipin biosynthesis occurs mainly in the mitochondria, but there also exists an alternative synthesis route for CDP-diacylglycerol that takes place in the endoplasmic reticulum. This second route may supplement this pathway. All membrane-localized enzymes are coloured dark green in the image. First, dihydroxyacetone phosphate (or glycerone phosphate) from glycolysis is used by the cytosolic enzyme glycerol-3-phosphate dehydrogenase [NAD(+)] to synthesize sn-glycerol 3-phosphate. Second, the mitochondrial outer membrane enzyme glycerol-3-phosphate acyltransferase esterifies an acyl-group to the sn-1 position of sn-glycerol 3-phosphate to form 1-acyl-sn-glycerol 3-phosphate (lysophosphatidic acid or LPA). Third, the enzyme 1-acyl-sn-glycerol-3-phosphate acyltransferase converts LPA into phosphatidic acid (PA or 1,2-diacyl-sn-glycerol 3-phosphate) by esterifying an acyl-group to the sn-2 position of the glycerol backbone. PA is then transferred to the inner mitochondrial membrane to continue cardiolipin synthesis. Fourth, magnesium-dependent phosphatidate cytidylyltransferase catalyzes the conversion of PA into CDP-diacylglycerol. Fifth, CDP-diacylglycerol--glycerol-3-phosphate 3-phosphatidyltransferase synthesizes phosphatidylglycerophosphate (PGP). Sixth, phosphatidylglycerophosphatase and protein-tyrosine phosphatase dephosphorylates PGP to form phosphatidylglycerol (PG). Last, cardiolipin synthase catalyzes the synthesis of cardiolipin by transferring a phosphatidyl group from a second CDP-diacylglycerol to PG. It requires a divalent metal cation cofactor.

Reactions among these elements
1. Dihydroxyacetone phosphate + NADH => Glycerol 3-phosphate + NAD; catalysed by Glycerol-3-phosphate dehydrogenase [NAD(+)], cytoplasmic (GPD1)
2. Docosahexaenoyl-CoA + Glycerol 3-phosphate => Coenzyme A + LysoPA(22:6(4Z,7Z,10Z,13Z,16Z,19Z)/0:0); catalysed by Glycerol-3-phosphate acyltransferase (GPAM)
3. LysoPA(22:6(4Z,7Z,10Z,13Z,16Z,19Z)/0:0) + Oleoyl-CoA => PA(22:6(4Z,7Z,10Z,13Z,16Z,19Z)/18:1(9Z)) + Coenzyme A; catalysed by 1-Acyl-sn-glycerol-3-phosphate acyltransferase epsilon (AGPAT5)
4. Cytidine triphosphate + PA(22:6(4Z,7Z,10Z,13Z,16Z,19Z)/18:1(9Z)) => Pyrophosphate + CDP-DG(22:6(4Z,7Z,10Z,13Z,16Z,19Z)/18:1(9Z)); catalysed by Phosphatidate cytidylyltransferase 2 (CDS2)
5. CDP-DG(22:6(4Z,7Z,10Z,13Z,16Z,19Z)/18:1(9Z)) + Glycerol 3-phosphate => PGP(22:6(4Z,7Z,10Z,13Z,16Z,19Z)/18:1(9Z)) + Cytidine monophosphate; catalysed by CDP-diacylglycerol--glycerol-3-phosphate 3-phosphatidyltransferase, mitochondrial (PGS1)

Proteins
Glycerol-3-phosphate dehydrogenase [NAD(+)], cytoplasmic (GPD1, P21695); 1-Acyl-sn-glycerol-3-phosphate acyltransferase epsilon (AGPAT5, Q9NUQ2); Phosphatidate cytidylyltransferase 2 (CDS2, O95674); CDP-diacylglycerol--glycerol-3-phosphate 3-phosphatidyltransferase, mitochondrial (PGS1, Q32NB8); Phosphatidylglycerophosphatase and protein-tyrosine phosphatase 1 (PTPMT1, Q8WUK0); Cardiolipin synthase (CRLS1, Q9UJA2); Glycerol-3-phosphate acyltransferase

Genes in the diagram
GPAM

Metabolites
CDP-DG(22:6(4Z,7Z,10Z,13Z,16Z,19Z)/18:1(9Z)); Coenzyme A; Cytidine monophosphate; Cytidine triphosphate; Dihydroxyacetone phosphate; Docosahexaenoyl-CoA; Glycerol 3-phosphate; Hydrogen Ion; LysoPA(22:6(4Z,7Z,10Z,13Z,16Z,19Z)/0:0); NAD; NADH; Oleoyl-CoA; PA(22:6(4Z,7Z,10Z,13Z,16Z,19Z)/18:1(9Z)); PG(16:0/16:0); PGP(22:6(4Z,7Z,10Z,13Z,16Z,19Z)/18:1(9Z)); Phosphate; Pyrophosphate; Water

References
PMID 16678169, PMID 21173190, PMID 22409430, PMID 18238778, PMID 24549054, PMID 7772607, PMID 14702039, PMID 17974005